# Nitrogen cycle - Shewanella avicenniae
KEGG pathway savi01310
Organism: Shewanella avicenniae (Prokaryotes > Bacteria > other Gammaproteobacteria > Shewanella)
Genes are placed on KEGG's reference pathway by orthology. The organism may not use every step.
Only part of this genome's gene assignments is listed here.
Class: Pathway map

This map is essentially the same as map00910 Nitrogen metabolism, but an emphasis here is how chemical compounds are transformed as a biogeochemical cycle and how different microorganisms are involved in specific transformation processes represented by KEGG module M numbers. They include: nitrogen fixation of converting atmospheric nitrogen to ammonia by diazotrophs, such as Rhizobium and Klebsiella, nitrification or oxidation of ammonia to nitrite and nitrate by denitrifying bacteria, such as Nitrosospira, denitrification or reduction of nitrate ultimately to molecular nitrogen by denitrifying bacteria, such as Pseudomonas, dissimilatory nitrate reduction from nitrate to ammonia by many bacteria including Enterobacteria, and annamox or anaerobic ammonium oxidation for conversion of nitrite and ammonium ion directly to molecular nitrogen by certain Planctomycetota. In the nitrogen cycle, eukaryotes are involved only in the energy-consuming assimilatory nitrate reduction. More details of organism groups responsible for each transformation step can be viewed from Taxonomy mapping.

## Dissimilatory nitrate reduction, nitrate => ammonia (module M00530, complete in this genome)
1) Nitrate => Nitrite. Nitrite + Acceptor + H2O <=> Nitrate + Reduced acceptor (R00798, EC 1.7.99.-). Catalysed by nitrate reductase (cytochrome): napA (JYB87_03215). Alternatively: 2 Ferrocytochrome + Nitrate <=> 2 Ferricytochrome + Nitrite + H2O (R03071, EC 1.9.6.1). Catalysed by nitrate reductase (cytochrome): napA.
2) Nitrite => Ammonia. Ammonia + 3 NAD+ + 2 H2O <=> Nitrite + 3 NADH + 3 H+ (R00787, EC 1.7.1.15). Catalysed by nitrite reductase (NADH) large subunit: nirB (JYB87_11375); nitrite reductase (NADH) small subunit: nirD (JYB87_11370).

## Further reactions
  Nitrogen => Ammonia. 16 ATP + Nitrogen + 8 Reduced ferredoxin + 8 H+ + 16 H2O <=> 16 Orthophosphate + 16 ADP + 8 Oxidized ferredoxin + 2 Ammonia + Hydrogen (R05185, EC 1.18.6.1). Catalysed by nitrogenase molybdenum-iron protein alpha chain: nifD (JYB87_02625); nitrogenase iron protein NifH: nifH (JYB87_02620); nitrogenase molybdenum-iron protein beta chain: nifK (JYB87_02630).

## Modules complete in this genome
  Dissimilatory nitrate reduction, nitrate => ammonia (M00530)
  Nitrogen fixation, nitrogen => ammonia (M00175)
